# Biosynthesis of secondary metabolites - Eucalyptus grandis (rose gum) (part 1 of 6)
KEGG pathway egr01110
Organism: Eucalyptus grandis (rose gum) (Eukaryotes > Plants > Eudicots > Myrtle family)
The steps and any description are KEGG's general ones. This genome's genes are matched to them by orthology.
Class: Pathway map

Phytosterol biosynthesis, squalene 2,3-epoxide => campesterol/sitosterol (module M00917, complete in this genome):
1) (S)-2,3-Epoxysqualene <=> Cycloartenol (R03200, EC 5.4.99.8). Catalysed by cycloartenol synthase: 104437296, 104452901, 104454600, 104455962.
2) Cycloartenol <=> 24-Methylidenecycloartanol. Cycloartenol + S-Adenosyl-L-methionine <=> 24-Methylidenecycloartanol + S-Adenosyl-L-homocysteine (R07481, EC 2.1.1.41). Catalysed by sterol 24-C-methyltransferase: 104454605, 104454641, 104454642, 104455966.
3) 24-Methylidenecycloartanol <=> 3beta-Hydroxy-4beta,14alpha-dimethyl-9beta,19-cyclo-5alpha-ergost-24(24(1))-en-4alpha-carboxylate. 24-Methylidenecycloartanol + 6 Ferrocytochrome b5 + 3 Oxygen + 6 H+ <=> 3beta-Hydroxy-4beta,14alpha-dimethyl-9beta,19-cyclo-5alpha-ergost-24(24(1))-en-4alpha-carboxylate + 6 Ferricytochrome b5 + 4 H2O (R12377, EC 1.14.18.10). Catalysed by plant 4,4-dimethylsterol C-4alpha-methyl-monooxygenase: 104441851, 104443730.
4) 3beta-Hydroxy-4beta,14alpha-dimethyl-9beta,19-cyclo-5alpha-ergost-24(24(1))-en-4alpha-carboxylate <=> Cycloeucalenone. 3beta-Hydroxy-4beta,14alpha-dimethyl-9beta,19-cyclo-5alpha-ergost-24(24(1))-en-4alpha-carboxylate + NAD+ <=> Cycloeucalenone + NADH + CO2 + H+ (R12371, EC 1.1.1.418). Catalysed by plant 3beta-hydroxysteroid-4alpha-carboxylate 3-dehydrogenase: 104435786, 104436360.
5) Cycloeucalenone <=> Cycloeucalenol. Reaction R12399. No gene is listed for this step.
6) Cycloeucalenol <=> Obtusifoliol (R03775, EC 5.5.1.9). Catalysed by cycloeucalenol cycloisomerase: 104426171, 120286014.
7) Obtusifoliol <=> 4alpha-Methyl-5alpha-ergosta-8,14,24(28)-trien-3beta-ol. Obtusifoliol + 3 [Reduced NADPH---hemoprotein reductase] + 3 Oxygen <=> 4alpha-Methyl-5alpha-ergosta-8,14,24(28)-trien-3beta-ol + Formate + 3 [Oxidized NADPH---hemoprotein reductase] + 4 H2O (R05731, EC 1.14.14.154). Catalysed by sterol 14alpha-demethylase: 104433736.
8) 4alpha-Methyl-5alpha-ergosta-8,14,24(28)-trien-3beta-ol <=> 4alpha-Methylfecosterol. 4alpha-Methyl-5alpha-ergosta-8,14,24(28)-trien-3beta-ol + NADPH + H+ <=> 4alpha-Methylfecosterol + NADP+ (R07483, EC 1.3.1.70). Catalysed by Delta14-sterol reductase: 104438487, 104443743.
9) 4alpha-Methylfecosterol <=> 24-Methylenelophenol (R07484, EC 5.3.3.5). Catalysed by cholestenol Delta-isomerase: 104422216.
10) 24-Methylenelophenol <=> 24-Ethylidenelophenol. S-Adenosyl-L-methionine + 24-Methylenelophenol <=> S-Adenosyl-L-homocysteine + 24-Ethylidenelophenol (R05776, EC 2.1.1.143). Catalysed by 24-methylenesterol C-methyltransferase: 104448882.
11) 24-Ethylidenelophenol <=> 4alpha-Carboxy-stigmasta-7,24(24(1))-dien-3beta-ol. 24-Ethylidenelophenol + 6 Ferrocytochrome b5 + 3 Oxygen + 6 H+ <=> 4alpha-Carboxy-stigmasta-7,24(24(1))-dien-3beta-ol + 6 Ferricytochrome b5 + 4 H2O (R12379, EC 1.14.18.11). Catalysed by plant 4alpha-monomethylsterol monooxygenase: 104422462.
12) 4alpha-Carboxy-stigmasta-7,24(24(1))-dien-3beta-ol <=> Avenastenone. 4alpha-Carboxy-stigmasta-7,24(24(1))-dien-3beta-ol + NAD+ <=> Avenastenone + NADH + CO2 + H+ (R12376, EC 1.1.1.418). Catalysed by plant 3beta-hydroxysteroid-4alpha-carboxylate 3-dehydrogenase: 104435786, 104436360.
13) Avenastenone <=> Delta7-Avenasterol. Reaction R12401. No gene is listed for this step.
14) Delta7-Avenasterol <=> 5-Dehydroavenasterol. Delta7-Avenasterol + 2 Ferrocytochrome b5 + Oxygen + 2 H+ <=> 5-Dehydroavenasterol + 2 Ferricytochrome b5 + 2 H2O (R07486, EC 1.14.19.20). Catalysed by Delta7-sterol 5-desaturase: 104422113.
15) 5-Dehydroavenasterol <=> Isofucosterol (R07487, EC 1.3.1.21). Catalysed by 7-dehydrocholesterol reductase: 104450695.
16) Isofucosterol <=> beta-Sitosterol. Isofucosterol + NADPH + H+ <=> beta-Sitosterol + NADP+ (R07488, EC 1.3.1.-). Catalysed by Delta24-sterol reductase: 104421584.
17) From the product of step 9: 24-Methylenelophenol <=> 3beta-Hydroxyergosta-7,24(24(1))-dien-4alpha-carboxylate. 24-Methylenelophenol + 6 Ferrocytochrome b5 + 3 Oxygen + 6 H+ <=> 3beta-Hydroxyergosta-7,24(24(1))-dien-4alpha-carboxylate + 6 Ferricytochrome b5 + 4 H2O (R12378, EC 1.14.18.11). Catalysed by plant 4alpha-monomethylsterol monooxygenase: 104422462.
18) 3beta-Hydroxyergosta-7,24(24(1))-dien-4alpha-carboxylate <=> Episterone. 3beta-Hydroxyergosta-7,24(24(1))-dien-4alpha-carboxylate + NAD+ <=> Episterone + NADH + CO2 + H+ (R12375, EC 1.1.1.418). Catalysed by plant 3beta-hydroxysteroid-4alpha-carboxylate 3-dehydrogenase: 104435786, 104436360.
19) Episterone <=> Episterol. Reaction R12400. No gene is listed for this step.
20) Episterol <=> 5-Dehydroepisterol. Episterol + 2 Ferrocytochrome b5 + Oxygen + 2 H+ <=> 5-Dehydroepisterol + 2 Ferricytochrome b5 + 2 H2O (R07491, EC 1.14.19.20). Catalysed by Delta7-sterol 5-desaturase: 104422113.
21) 5-Dehydroepisterol <=> 24-Methylenecholesterol (R07492, EC 1.3.1.21). Catalysed by 7-dehydrocholesterol reductase: 104450695.
22) 24-Methylenecholesterol <=> Campesterol. 24-Methylenecholesterol + NADPH + H+ <=> Campesterol + NADP+ (R07493, EC 1.3.1.-). Catalysed by Delta24-sterol reductase: 104421584.

Jasmonic acid biosynthesis (module M00113, complete in this genome):
1) (9Z,12Z,15Z)-Octadecatrienoic acid <=> 13(S)-HPOT. (9Z,12Z,15Z)-Octadecatrienoic acid + Oxygen <=> 13(S)-HPOT (R07869, EC 1.13.11.12). Catalysed by lipoxygenase: 104415702, 104421559, 104421561, 104421562, 104421563, 104422979, 104423496, 104423499, 104430084, 104456477.
2) 13(S)-HPOT <=> (9Z,15Z)-(13S)-12,13-Epoxyoctadeca-9,11,15-trienoic acid. 13(S)-HPOT <=> (9Z,15Z)-(13S)-12,13-Epoxyoctadeca-9,11,15-trienoic acid + H2O (R07863, EC 4.2.1.92). Catalysed by hydroperoxide dehydratase: 104448700, 104452664, 104452665, 104452666, 104452667, 104453246, 104454959, 104454962, 104455403, 108960799.
3) (9Z,15Z)-(13S)-12,13-Epoxyoctadeca-9,11,15-trienoic acid <=> (9S,13S,15Z)-12-Oxophyto-10,15-dienoate (R03402, EC 5.3.99.6). Catalysed by allene oxide cyclase: 104433300.
4) (9S,13S,15Z)-12-Oxophyto-10,15-dienoate <=> (9S,13S,15Z)-12-Oxo-10,11-dihydrophyto-15-enoate. (9S,13S,15Z)-12-Oxo-10,11-dihydrophyto-15-enoate + NADP+ <=> (9S,13S,15Z)-12-Oxophyto-10,15-dienoate + NADPH + H+ (R03401, EC 1.3.1.42). Catalysed by 12-oxophytodienoic acid reductase: 104420015, 104430392, 104431467, 104436425, 104438134, 104438135, 104438136, 104438137, 104438140, 104438142, 104438143, 104440226, 104440230, 104449805, 120286887, 120292004.
5) (9S,13S,15Z)-12-Oxo-10,11-dihydrophyto-15-enoate <=> OPC8-CoA. ATP + (9S,13S,15Z)-12-Oxo-10,11-dihydrophyto-15-enoate + CoA <=> AMP + Diphosphate + OPC8-CoA (R07887, EC 6.2.1.-). Catalysed by OPC-8:0 CoA ligase 1: 104430703, 104450305, 104455810, 104455847.
6) OPC8-CoA <=> trans-2-Enoyl-OPC8-CoA. OPC8-CoA + FAD <=> trans-2-Enoyl-OPC8-CoA + FADH2 (R07888, EC 1.3.3.6). Catalysed by acyl-CoA oxidase: 104415809, 104421636, 104424967, 104443669, 120287912.
7) trans-2-Enoyl-OPC8-CoA <=> 3-Oxo-OPC8-CoA. 3-Hydroxy-OPC8-CoA <=> trans-2-Enoyl-OPC8-CoA + H2O (R07889, EC 4.2.1.17). Catalysed by enoyl-CoA hydratase/3-hydroxyacyl-CoA dehydrogenase: 104415161, 104428598, 104436741, 104439158, 120286185. Alternatively: 3-Hydroxy-OPC8-CoA + NAD+ <=> 3-Oxo-OPC8-CoA + NADH + H+ (R07890, EC 1.1.1.211, 1.1.1.35). Catalysed by enoyl-CoA hydratase/3-hydroxyacyl-CoA dehydrogenase: 104415161, 104428598, 104436741, 104439158, 120286185.
8) 3-Oxo-OPC8-CoA <=> OPC6-CoA. OPC6-CoA + Acetyl-CoA <=> CoA + 3-Oxo-OPC8-CoA (R07891, EC 2.3.1.16). Catalysed by acetyl-CoA acyltransferase 1: 104426874, 104456056.
9) OPC6-CoA <=> trans-2-Enoyl-OPC6-CoA. OPC6-CoA + FAD <=> trans-2-Enoyl-OPC6-CoA + FADH2 (R07892, EC 1.3.3.6). Catalysed by acyl-CoA oxidase: 104415809, 104421636, 104424967, 104443669, 120287912.
10) trans-2-Enoyl-OPC6-CoA <=> 3-Oxo-OPC6-CoA. 3-Hydroxy-OPC6-CoA <=> trans-2-Enoyl-OPC6-CoA + H2O (R07893, EC 4.2.1.17). Catalysed by enoyl-CoA hydratase/3-hydroxyacyl-CoA dehydrogenase: 104415161, 104428598, 104436741, 104439158, 120286185. Alternatively: 3-Hydroxy-OPC6-CoA + NAD+ <=> 3-Oxo-OPC6-CoA + NADH + H+ (R07894, EC 1.1.1.211, 1.1.1.35). Catalysed by enoyl-CoA hydratase/3-hydroxyacyl-CoA dehydrogenase: 104415161, 104428598, 104436741, 104439158, 120286185.
11) 3-Oxo-OPC6-CoA <=> OPC4-CoA. OPC4-CoA + Acetyl-CoA <=> CoA + 3-Oxo-OPC6-CoA (R07895, EC 2.3.1.16). Catalysed by acetyl-CoA acyltransferase 1: 104426874, 104456056.
12) OPC4-CoA <=> trans-2-Enoyl-OPC4-CoA. OPC4-CoA + FAD <=> trans-2-Enoyl-OPC4-CoA + FADH2 (R07896, EC 1.3.3.6). Catalysed by acyl-CoA oxidase: 104415809, 104421636, 104424967, 104443669, 120287912.
13) trans-2-Enoyl-OPC4-CoA <=> 3-Oxo-OPC4-CoA. 3-Hydroxy-OPC4-CoA <=> trans-2-Enoyl-OPC4-CoA + H2O (R07897, EC 4.2.1.17). Catalysed by enoyl-CoA hydratase/3-hydroxyacyl-CoA dehydrogenase: 104415161, 104428598, 104436741, 104439158, 120286185. Alternatively: 3-Hydroxy-OPC4-CoA + NAD+ <=> 3-Oxo-OPC4-CoA + NADH + H+ (R07898, EC 1.1.1.211, 1.1.1.35). Catalysed by enoyl-CoA hydratase/3-hydroxyacyl-CoA dehydrogenase: 104415161, 104428598, 104436741, 104439158, 120286185.
14) 3-Oxo-OPC4-CoA <=> (+)-7-Isojasmonic acid CoA. (+)-7-Isojasmonic acid CoA + Acetyl-CoA <=> CoA + 3-Oxo-OPC4-CoA (R07899, EC 2.3.1.16). Catalysed by acetyl-CoA acyltransferase 1: 104426874, 104456056.
15) (+)-7-Isojasmonic acid CoA => (+)-7-Isojasmonic acid. Reaction R07902. No gene is listed for this step.

Monolignol biosynthesis, phenylalanine/tyrosine => monolignol (module M00039, complete in this genome):
1) L-Phenylalanine <=> trans-Cinnamate. L-Phenylalanine <=> trans-Cinnamate + Ammonia (R00697, EC 4.3.1.24). Catalysed by phenylalanine ammonia-lyase: 104421642, 104421783, 104438154, 104454225, 104454226, 104454227, 104454228, 104454229, 104454954, 120289656, 120290387.
2) trans-Cinnamate <=> 4-Coumarate. trans-Cinnamate + [Reduced NADPH---hemoprotein reductase] + Oxygen <=> 4-Coumarate + [Oxidized NADPH---hemoprotein reductase] + H2O (R02253, EC 1.14.14.91). Catalysed by trans-cinnamate 4-monooxygenase: 104422338, 104435887.
3) New starting compound: L-Tyrosine <=> 4-Coumarate. Reaction R00737. No gene is listed for this step.
4) 4-Coumarate <=> p-Coumaroyl-CoA. ATP + 4-Coumarate + CoA <=> AMP + Diphosphate + p-Coumaroyl-CoA (R01616, EC 6.2.1.12). Catalysed by 4-coumarate--CoA ligase: 104417080, 104424278, 104426337, 104426338, 104431583, 104433684, 104434065, 104437368, 104442380, 120292166.
5) p-Coumaroyl-CoA <=> 4-Hydroxycinnamyl aldehyde. 4-Hydroxycinnamyl aldehyde + CoA + NADP+ <=> p-Coumaroyl-CoA + NADPH + H+ (R01615, EC 1.2.1.44). Catalysed by cinnamoyl-CoA reductase: 104423225.
6) 4-Hydroxycinnamyl aldehyde <=> 4-Coumaryl alcohol. 4-Hydroxycinnamyl aldehyde + NADPH + H+ <=> 4-Coumaryl alcohol + NADP+ (R07437, EC 1.1.1.195). Catalysed by cinnamyl-alcohol dehydrogenase: 104414609, 104415853, 104444152, 104444153, 104444157, 104444159, 104444160, 104444164, 104444165, 104448860, 104448863, 104448865, 120288205; cinnamyl-alcohol dehydrogenase: 104440649, 104441570, 104441572, 104441573, 104441575, 120291593, 120293398.
7) From the product of step 4: p-Coumaroyl-CoA <=> 4-Coumaroylshikimate. p-Coumaroyl-CoA + Shikimate <=> CoA + 4-Coumaroylshikimate (R02416, EC 2.3.1.133). Catalysed by shikimate O-hydroxycinnamoyltransferase: 104423238, 104424200, 104426975, 104430095, 104431840, 104431976, 104433451, 104433455, 104434025, 104435605, 104439594, 104439596, 104440492, 104450635, 104450636, 104450637, 104450643, 104452878, 104453243, 104455130, 104455132, 104455140, 104455389, 104455391, 104455394, 104455396, 104455397, 120291590, 120294767, 120295924, 120295943, 120296044, 120296045, 120296048, 120296049.
8) 4-Coumaroylshikimate <=> 5-O-Caffeoylshikimic acid. 4-Coumaroylshikimate + [Reduced NADPH---hemoprotein reductase] + Oxygen <=> 5-O-Caffeoylshikimic acid + [Oxidized NADPH---hemoprotein reductase] + H2O (R06582, EC 1.14.14.96). Catalysed by 5-O-(4-coumaroyl)-D-quinate 3'-monooxygenase: 104443712, 104443731, 104443755, 104454510.
9) 5-O-Caffeoylshikimic acid <=> Caffeoyl-CoA. 5-O-Caffeoylshikimic acid + CoA <=> Caffeoyl-CoA + Shikimate (R07433, EC 2.3.1.133). Catalysed by shikimate O-hydroxycinnamoyltransferase: 104423238, 104424200, 104426975, 104430095, 104431840, 104431976, 104433451, 104433455, 104434025, 104435605, 104439594, 104439596, 104440492, 104450635, 104450636, 104450637, 104450643, 104452878, 104453243, 104455130, 104455132, 104455140, 104455389, 104455391, 104455394, 104455396, 104455397, 120291590, 120294767, 120295924, 120295943, 120296044, 120296045, 120296048, 120296049.
10) Caffeoyl-CoA <=> Feruloyl-CoA. S-Adenosyl-L-methionine + Caffeoyl-CoA <=> S-Adenosyl-L-homocysteine + Feruloyl-CoA (R01942, EC 2.1.1.104). Catalysed by caffeoyl-CoA O-methyltransferase: 104415687, 104418719, 104435432, 104436513, 104436514, 104436516, 104439026, 104440294, 104440305, 104453188, 120287617.
11) Feruloyl-CoA <=> Coniferyl aldehyde. Coniferyl aldehyde + CoA + NADP+ <=> Feruloyl-CoA + NADPH + H+ (R02193, EC 1.2.1.44). Catalysed by cinnamoyl-CoA reductase: 104423225.
12) Coniferyl aldehyde <=> Coniferyl alcohol. Coniferyl alcohol + NADP+ <=> Coniferyl aldehyde + NADPH + H+ (R02593, EC 1.1.1.195). Catalysed by cinnamyl-alcohol dehydrogenase: 104414609, 104415853, 104444152, 104444153, 104444157, 104444159, 104444160, 104444164, 104444165, 104448860, 104448863, 104448865, 120288205; cinnamyl-alcohol dehydrogenase: 104440649, 104441570, 104441572, 104441573, 104441575, 120291593, 120293398.
13) From the product of step 11: Coniferyl aldehyde <=> 5-Hydroxyconiferaldehyde. Coniferyl aldehyde + NADPH + H+ + Oxygen <=> 5-Hydroxyconiferaldehyde + NADP+ + H2O (R06572, EC 1.14.13.-). Catalysed by ferulate-5-hydroxylase: 104419678, 104422739.
14) 5-Hydroxyconiferaldehyde <=> Sinapoyl aldehyde. 5-Hydroxyconiferaldehyde + S-Adenosyl-L-methionine <=> Sinapoyl aldehyde + S-Adenosyl-L-homocysteine (R06576, EC 2.1.1.68). Catalysed by caffeic acid 3-O-methyltransferase / acetylserotonin O-methyltransferase / flavone 3'-O-methyltransferase: 104415145, 104415146, 104416154, 104416158, 104416159, 104417513, 104424243, 104424567, 104429247, 104429250, 104430810, 104430849, 104437195, 104437201, 104437219, 104444139, 104445600, 104445601, 104449485, 104449526, 104449528, 104450510, 104452413, 104455705, 104456234, 120286470, 120286481, 120286487, 120286488, 120286492, 120286495, 120286498, 120286501, 120286509, 120290357.
15) Sinapoyl aldehyde <=> Sinapyl alcohol. Sinapyl alcohol + NADP+ <=> Sinapoyl aldehyde + NADPH + H+ (R03918, EC 1.1.1.195). Catalysed by cinnamyl-alcohol dehydrogenase: 104414609, 104415853, 104444152, 104444153, 104444157, 104444159, 104444160, 104444164, 104444165, 104448860, 104448863, 104448865, 120288205; cinnamyl-alcohol dehydrogenase: 104440649, 104441570, 104441572, 104441573, 104441575, 120291593, 120293398.

Tocopherol/tocotorienol biosynthesis, homogentisate + phytyl/geranylgeranyl-PP => tocopherol/tocotorienol (module M00112, complete in this genome):
1) Phytyl diphosphate + Homogentisate <=> 2-Methyl-6-phytylquinol. Phytyl diphosphate + Homogentisate <=> 2-Methyl-6-phytylquinol + Diphosphate + CO2 (R07500, EC 2.5.1.115). Catalysed by homogentisate phytyltransferase / homogentisate geranylgeranyltransferase: 104437423.
2) 2-Methyl-6-phytylquinol <=> 2,3-Dimethyl-5-phytylquinol. 2-Methyl-6-phytylquinol + S-Adenosyl-L-methionine <=> 2,3-Dimethyl-5-phytylquinol + S-Adenosyl-L-homocysteine (R07501, EC 2.1.1.295). Catalysed by MPBQ/MSBQ methyltransferase: 104427271.
3) 2,3-Dimethyl-5-phytylquinol <=> gamma-Tocopherol (R07502, EC 5.5.1.24). Catalysed by tocopherol cyclase: 104437768.
4) gamma-Tocopherol <=> alpha-Tocopherol. S-Adenosyl-L-methionine + gamma-Tocopherol <=> S-Adenosyl-L-homocysteine + alpha-Tocopherol (R07236, EC 2.1.1.95). Catalysed by tocopherol O-methyltransferase: 104424262.
5) From the product of step 1: 2-Methyl-6-phytylquinol <=> delta-Tocopherol (R07503, EC 5.5.1.24). Catalysed by tocopherol cyclase: 104437768.
6) delta-Tocopherol <=> beta-Tocopherol. delta-Tocopherol + S-Adenosyl-L-methionine <=> beta-Tocopherol + S-Adenosyl-L-homocysteine (R07504, EC 2.1.1.95). Catalysed by tocopherol O-methyltransferase: 104424262.
7) From the substrate of step 1: Geranylgeranyl diphosphate + Homogentisate <=> 6-Geranylgeranyl-2-methylbenzene-1,4-diol. Geranylgeranyl diphosphate + Homogentisate <=> Diphosphate + 6-Geranylgeranyl-2-methylbenzene-1,4-diol + CO2 (R10708, EC 2.5.1.116). Catalysed by homogentisate phytyltransferase / homogentisate geranylgeranyltransferase: 104437423.
8) 6-Geranylgeranyl-2-methylbenzene-1,4-diol <=> 6-Geranylgeranyl-2,3-dimethylbenzene-1,4-diol. S-Adenosyl-L-methionine + 6-Geranylgeranyl-2-methylbenzene-1,4-diol <=> S-Adenosyl-L-homocysteine + 6-Geranylgeranyl-2,3-dimethylbenzene-1,4-diol (R10710, EC 2.1.1.295). Catalysed by MPBQ/MSBQ methyltransferase: 104427271.
9) 6-Geranylgeranyl-2,3-dimethylbenzene-1,4-diol <=> gamma-Tocotrienol. gamma-Tocotrienol <=> 6-Geranylgeranyl-2,3-dimethylbenzene-1,4-diol (R10624, EC 5.5.1.24). Catalysed by tocopherol cyclase: 104437768.
10) gamma-Tocotrienol <=> alpha-Tocotrienol. S-Adenosyl-L-methionine + gamma-Tocotrienol <=> S-Adenosyl-L-homocysteine + alpha-Tocotrienol (R10491, EC 2.1.1.95). Catalysed by tocopherol O-methyltransferase: 104424262.
11) From the product of step 7: 6-Geranylgeranyl-2-methylbenzene-1,4-diol <=> delta-Tocotrienol. delta-Tocotrienol <=> 6-Geranylgeranyl-2-methylbenzene-1,4-diol (R10623, EC 5.5.1.24). Catalysed by tocopherol cyclase: 104437768.
12) delta-Tocotrienol <=> beta-Tocotrienol. S-Adenosyl-L-methionine + delta-Tocotrienol <=> S-Adenosyl-L-homocysteine + beta-Tocotrienol (R10492, EC 2.1.1.95). Catalysed by tocopherol O-methyltransferase: 104424262.

Lycopene biosynthesis, geranylgeranyl-PP => lycopene (module M00097, complete in this genome):
1) Geranylgeranyl diphosphate <=> Prephytoene diphosphate. 2 Geranylgeranyl diphosphate <=> Diphosphate + Prephytoene diphosphate (R02065, EC 2.5.1.32). Catalysed by 15-cis-phytoene synthase: 104435673, 104442309, 104449767, 104449768.
2) Prephytoene diphosphate <=> 15-cis-Phytoene. Prephytoene diphosphate <=> Diphosphate + 15-cis-Phytoene (R04218, EC 2.5.1.32). Catalysed by 15-cis-phytoene synthase: 104435673, 104442309, 104449767, 104449768.
3) 15-cis-Phytoene <=> 15,9'-dicis-Phytofluene. 15-cis-Phytoene + Plastoquinone <=> 15,9'-dicis-Phytofluene + Plastoquinol (R09653, EC 1.3.5.5). Catalysed by 15-cis-phytoene desaturase: 104414241.
4) 15,9'-dicis-Phytofluene <=> 9,15,9'-tricis-zeta-Carotene. 15,9'-dicis-Phytofluene + Plastoquinone <=> 9,15,9'-tricis-zeta-Carotene + Plastoquinol (R09654, EC 1.3.5.5). Catalysed by 15-cis-phytoene desaturase: 104414241.
5) 9,15,9'-tricis-zeta-Carotene <=> 9,9'-dicis-zeta-Carotene (R09655, EC 5.2.1.12). Catalysed by zeta-carotene isomerase: 104438291.
6) 9,9'-dicis-zeta-Carotene <=> 7,9,9'-tricis-Neurosporene. 9,9'-dicis-zeta-Carotene + Quinone <=> 7,9,9'-tricis-Neurosporene + Hydroquinone (R09656, EC 1.3.5.6). Catalysed by zeta-carotene desaturase: 104430315.
7) 7,9,9'-tricis-Neurosporene <=> 7,9,7',9'-tetracis-Lycopene. 7,9,9'-tricis-Neurosporene + Quinone <=> 7,9,7',9'-tetracis-Lycopene + Hydroquinone (R09658, EC 1.3.5.6). Catalysed by zeta-carotene desaturase: 104430315.
8) 7,9,7',9'-tetracis-Lycopene <=> Lycopene (R07512, EC 5.2.1.13). Catalysed by prolycopene isomerase: 104446658.
9) From the product of step 2: 15-cis-Phytoene <=> all-trans-Phytofluene. Reaction R09692. No gene is listed for this step.
10) all-trans-Phytofluene <=> all-trans-zeta-Carotene. all-trans-Phytofluene + Acceptor <=> all-trans-zeta-Carotene + Reduced acceptor (R04787, EC 1.3.5.5). Catalysed by 15-cis-phytoene desaturase: 104414241.
11) all-trans-zeta-Carotene <=> all-trans-Neurosporene. all-trans-zeta-Carotene + Reduced acceptor + Oxygen <=> all-trans-Neurosporene + 2 H2O + Acceptor (R04798, EC 1.3.5.6). Catalysed by zeta-carotene desaturase: 104430315.
12) all-trans-Neurosporene <=> Lycopene. all-trans-Neurosporene + Reduced acceptor + Oxygen <=> Lycopene + Acceptor + 2 H2O (R04800, EC 1.3.5.6). Catalysed by zeta-carotene desaturase: 104430315.

Photorespiration (module M00532, complete in this genome):
1) D-Ribulose 1,5-bisphosphate <=> 2-Phosphoglycolate + 3-Phospho-D-glycerate. D-Ribulose 1,5-bisphosphate + Oxygen <=> 3-Phospho-D-glycerate + 2-Phosphoglycolate (R03140, EC 4.1.1.39). Catalysed by ribulose-bisphosphate carboxylase large chain: 120293752, 120295293, rbcL (9829664); ribulose-bisphosphate carboxylase small chain: 104422107, 104425787, 104433278, 104435953, 120293853.
2) 2-Phosphoglycolate <=> Glycolate. 2-Phosphoglycolate + H2O <=> Glycolate + Orthophosphate (R01334, EC 3.1.3.18). Catalysed by phosphoglycolate phosphatase: 104426948, 104445570, 104447513, 104447514.
3) Glycolate + Oxygen <=> Glyoxylate + Hydrogen peroxide (R00475, EC 1.1.3.15). Catalysed by (S)-2-hydroxy-acid oxidase: 104440783, 104444843, 104448640, 104449405, 104449406.
4) Hydrogen peroxide <=> Oxygen. 2 Hydrogen peroxide <=> Oxygen + 2 H2O (R00009, EC 1.11.1.6). Catalysed by catalase: 104431515, 104448928, 104448931, 104450319.
5) From the product of step 3: Glyoxylate + L-Glutamate <=> 2-Oxoglutarate + Glycine. Glycine + 2-Oxoglutarate <=> Glyoxylate + L-Glutamate (R00372, EC 2.6.1.44). Catalysed by alanine-glyoxylate transaminase / (R)-3-amino-2-methylpropionate-pyruvate transaminase: 104415816, 104425091; alanine-glyoxylate transaminase / serine-glyoxylate transaminase / serine-pyruvate transaminase: 104433868.
Alternative to step 5: Glyoxylate => Glycine. L-Alanine + Glyoxylate <=> Pyruvate + Glycine (R00369, EC 2.6.1.44). Catalysed by alanine-glyoxylate transaminase / (R)-3-amino-2-methylpropionate-pyruvate transaminase: 104415816, 104425091; alanine-glyoxylate transaminase / serine-glyoxylate transaminase / serine-pyruvate transaminase: 104433868.
6) Glycine <=> L-Serine. 5,10-Methylenetetrahydrofolate + Glycine + H2O <=> Tetrahydrofolate + L-Serine (R00945, EC 2.1.2.1). Catalysed by glycine hydroxymethyltransferase: 104414282, 104418352, 104419975, 104430164, 104446031, 104450457, 120288030.
7) L-Serine + Glyoxylate <=> Hydroxypyruvate + Glycine (R00588, EC 2.6.1.45). Catalysed by alanine-glyoxylate transaminase / serine-glyoxylate transaminase / serine-pyruvate transaminase: 104433868.
8) Hydroxypyruvate <=> D-Glycerate. D-Glycerate + NAD+ <=> Hydroxypyruvate + NADH + H+ (R01388, EC 1.1.1.29, 1.1.1.81). Catalysed by glycerate dehydrogenase: 104418951; glyoxylate/hydroxypyruvate reductase: 104444305, 104449883. Alternatively: D-Glycerate + NADP+ <=> Hydroxypyruvate + NADPH + H+ (R01392, EC 1.1.1.79, 1.1.1.81). Catalysed by glyoxylate/hydroxypyruvate reductase: 104444305, 104449883; glyoxylate/succinic semialdehyde reductase: 104425897, 104449978.
9) D-Glycerate <=> 3-Phospho-D-glycerate. ATP + D-Glycerate <=> ADP + 3-Phospho-D-glycerate (R01514, EC 2.7.1.31). Catalysed by D-glycerate 3-kinase: 104449492.
10) From the product of step 7: Glycine <=> Ammonia. Glycine + Tetrahydrofolate + NAD+ <=> 5,10-Methylenetetrahydrofolate + Ammonia + CO2 + NADH + H+ (R01221, EC 1.4.1.27). Catalysed by glycine cleavage system P protein (glycine dehydrogenase): 104436298, 104437845; dihydrolipoyl dehydrogenase: 104415266, 104450230; glycine cleavage system T protein (aminomethyltransferase): 104431073, 120286108; glycine cleavage system H protein: 104441202, 104442003, 104445792.

Histidine biosynthesis, PRPP => histidine (module M00026, complete in this genome):
1) 5-Phospho-alpha-D-ribose 1-diphosphate <=> 1-(5-Phospho-D-ribosyl)-ATP. 1-(5-Phospho-D-ribosyl)-ATP + Diphosphate <=> ATP + 5-Phospho-alpha-D-ribose 1-diphosphate (R01071, EC 2.4.2.17). Catalysed by ATP phosphoribosyltransferase: 104452585, 104454871, 120291274, 120291508.
2) 1-(5-Phospho-D-ribosyl)-ATP <=> Phosphoribosyl-AMP. 1-(5-Phospho-D-ribosyl)-ATP + H2O <=> Phosphoribosyl-AMP + Diphosphate (R04035, EC 3.6.1.31). Catalysed by phosphoribosyl-AMP cyclohydrolase / phosphoribosyl-ATP pyrophosphohydrolase: 104449070.
3) Phosphoribosyl-AMP <=> 5-(5-Phospho-D-ribosylaminoformimino)-1-(5-phosphoribosyl)-imidazole-4-carboxamide. Phosphoribosyl-AMP + H2O <=> 5-(5-Phospho-D-ribosylaminoformimino)-1-(5-phosphoribosyl)-imidazole-4-carboxamide (R04037, EC 3.5.4.19). Catalysed by phosphoribosyl-AMP cyclohydrolase / phosphoribosyl-ATP pyrophosphohydrolase: 104449070.
4) 5-(5-Phospho-D-ribosylaminoformimino)-1-(5-phosphoribosyl)-imidazole-4-carboxamide <=> N-(5'-Phospho-D-1'-ribulosylformimino)-5-amino-1-(5''-phospho-D-ribosyl)-4-imidazolecarboxamide (R04640, EC 5.3.1.16). Catalysed by phosphoribosylformimino-5-aminoimidazole carboxamide ribotide isomerase: 104447778.
5) N-(5'-Phospho-D-1'-ribulosylformimino)-5-amino-1-(5''-phospho-D-ribosyl)-4-imidazolecarboxamide <=> D-erythro-1-(Imidazol-4-yl)glycerol 3-phosphate. N-(5'-Phospho-D-1'-ribulosylformimino)-5-amino-1-(5''-phospho-D-ribosyl)-4-imidazolecarboxamide + L-Glutamine <=> D-erythro-1-(Imidazol-4-yl)glycerol 3-phosphate + 1-(5'-Phosphoribosyl)-5-amino-4-imidazolecarboxamide + L-Glutamate (R04558, EC 4.3.2.10). Catalysed by imidazole glycerol-phosphate synthase: 104448212.
6) D-erythro-1-(Imidazol-4-yl)glycerol 3-phosphate <=> 3-(Imidazol-4-yl)-2-oxopropyl phosphate. D-erythro-1-(Imidazol-4-yl)glycerol 3-phosphate <=> 3-(Imidazol-4-yl)-2-oxopropyl phosphate + H2O (R03457, EC 4.2.1.19). Catalysed by imidazoleglycerol-phosphate dehydratase: 104414819.
7) 3-(Imidazol-4-yl)-2-oxopropyl phosphate <=> L-Histidinol phosphate. L-Histidinol phosphate + 2-Oxoglutarate <=> 3-(Imidazol-4-yl)-2-oxopropyl phosphate + L-Glutamate (R03243, EC 2.6.1.9). Catalysed by histidinol-phosphate aminotransferase: 104428021, 104453292.
8) L-Histidinol phosphate <=> L-Histidinol. L-Histidinol phosphate + H2O <=> L-Histidinol + Orthophosphate (R03013, EC 3.1.3.15). Catalysed by inositol-phosphate phosphatase / L-galactose 1-phosphate phosphatase / histidinol-phosphatase: 104453354.
9) L-Histidinol <=> L-Histidinal. L-Histidinol + NAD+ <=> L-Histidinal + NADH + H+ (R03012, EC 1.1.1.23). Catalysed by histidinol dehydrogenase: 104440666.
10) L-Histidinal <=> L-Histidine. L-Histidinal + H2O + NAD+ <=> L-Histidine + NADH + H+ (R01163, EC 1.1.1.23). Catalysed by histidinol dehydrogenase: 104440666.

Heme biosynthesis, plants and bacteria, glutamate => heme (module M00121, complete in this genome):
1) L-Glutamate <=> L-Glutamyl-tRNA(Glu). tRNA(Glu) + L-Glutamate + ATP <=> L-Glutamyl-tRNA(Glu) + Diphosphate + AMP (R05578, EC 6.1.1.17). Catalysed by glutamyl-tRNA synthetase: 104415925, 104456909, 120295728.
2) L-Glutamyl-tRNA(Glu) <=> (S)-4-Amino-5-oxopentanoate. L-Glutamyl-tRNA(Glu) + NADPH + H+ <=> (S)-4-Amino-5-oxopentanoate + tRNA(Glu) + NADP+ (R04109, EC 1.2.1.70). Catalysed by glutamyl-tRNA reductase: 104448055, 104449206.
3) (S)-4-Amino-5-oxopentanoate <=> 5-Aminolevulinate. 5-Aminolevulinate <=> (S)-4-Amino-5-oxopentanoate (R02272, EC 5.4.3.8). Catalysed by glutamate-1-semialdehyde 2,1-aminomutase: 104424700.
4) 5-Aminolevulinate <=> Porphobilinogen. 2 5-Aminolevulinate <=> Porphobilinogen + 2 H2O (R00036, EC 4.2.1.24). Catalysed by porphobilinogen synthase: 104450512.
5) Porphobilinogen <=> Hydroxymethylbilane. 4 Porphobilinogen + H2O <=> Hydroxymethylbilane + 4 Ammonia (R00084, EC 2.5.1.61). Catalysed by hydroxymethylbilane synthase: 104435946.
6) Hydroxymethylbilane <=> Uroporphyrinogen III. Hydroxymethylbilane <=> Uroporphyrinogen III + H2O (R03165, EC 4.2.1.75). Catalysed by uroporphyrinogen-III synthase: 104451865.
7) Uroporphyrinogen III <=> Coproporphyrinogen III. Uroporphyrinogen III <=> Coproporphyrinogen III + 4 CO2 (R03197, EC 4.1.1.37). Catalysed by uroporphyrinogen decarboxylase: 104448542, 104454453.
8) Coproporphyrinogen III <=> Protoporphyrinogen IX. Coproporphyrinogen III + Oxygen <=> Protoporphyrinogen IX + 2 CO2 + 2 H2O (R03220, EC 1.3.3.3). Catalysed by coproporphyrinogen III oxidase: 104425176.
9) Protoporphyrinogen IX <=> Protoporphyrin. Protoporphyrinogen IX + 3 Oxygen <=> Protoporphyrin + 3 Hydrogen peroxide (R03222, EC 1.3.3.4). Catalysed by protoporphyrinogen/coproporphyrinogen III oxidase: 104423928, 104424614.
10) Protoporphyrin <=> Heme. Protoporphyrin + Fe2+ <=> Heme + 2 H+ (R00310, EC 4.98.1.1). Catalysed by protoporphyrin/coproporphyrin ferrochelatase: 104415946, 104436288.

Phylloquinone biosynthesis, chorismate (+ phytyl-PP) => phylloquinol (module M00932, complete in this genome):
1) Chorismate <=> Isochorismate (R01717, EC 5.4.4.2). Catalysed by menaquinone-specific isochorismate synthase: 104419181; isochorismate synthase / 2-succinyl-5-enolpyruvyl-6-hydroxy-3-cyclohexene-1-carboxylate synthase / 2-succinyl-6-hydroxy-2,4-cyclohexadiene-1-carboxylate synthase / o-succinylbenzoate synthase: 104453859.
2) Isochorismate <=> 2-Succinyl-5-enolpyruvyl-6-hydroxy-3-cyclohexene-1-carboxylate. Isochorismate + 2-Oxoglutarate <=> 2-Succinyl-5-enolpyruvyl-6-hydroxy-3-cyclohexene-1-carboxylate + CO2 (R08165, EC 2.2.1.9). Catalysed by isochorismate synthase / 2-succinyl-5-enolpyruvyl-6-hydroxy-3-cyclohexene-1-carboxylate synthase / 2-succinyl-6-hydroxy-2,4-cyclohexadiene-1-carboxylate synthase / o-succinylbenzoate synthase: 104453859.
3) 2-Succinyl-5-enolpyruvyl-6-hydroxy-3-cyclohexene-1-carboxylate <=> (1R,6R)-6-Hydroxy-2-succinylcyclohexa-2,4-diene-1-carboxylate. 2-Succinyl-5-enolpyruvyl-6-hydroxy-3-cyclohexene-1-carboxylate <=> (1R,6R)-6-Hydroxy-2-succinylcyclohexa-2,4-diene-1-carboxylate + Pyruvate (R08166, EC 4.2.99.20). Catalysed by isochorismate synthase / 2-succinyl-5-enolpyruvyl-6-hydroxy-3-cyclohexene-1-carboxylate synthase / 2-succinyl-6-hydroxy-2,4-cyclohexadiene-1-carboxylate synthase / o-succinylbenzoate synthase: 104453859.
4) (1R,6R)-6-Hydroxy-2-succinylcyclohexa-2,4-diene-1-carboxylate <=> 2-Succinylbenzoate. 2-Succinylbenzoate + H2O <=> (1R,6R)-6-Hydroxy-2-succinylcyclohexa-2,4-diene-1-carboxylate (R04031, EC 4.2.1.113). Catalysed by isochorismate synthase / 2-succinyl-5-enolpyruvyl-6-hydroxy-3-cyclohexene-1-carboxylate synthase / 2-succinyl-6-hydroxy-2,4-cyclohexadiene-1-carboxylate synthase / o-succinylbenzoate synthase: 104453859.
5) 2-Succinylbenzoate <=> 2-Succinylbenzoyl-CoA. ATP + 2-Succinylbenzoate + CoA <=> AMP + Diphosphate + 2-Succinylbenzoyl-CoA (R04030, EC 6.2.1.26). Catalysed by o-succinylbenzoate---CoA ligase: 104440701.
6) 2-Succinylbenzoyl-CoA <=> 1,4-Dihydroxy-2-naphthoyl-CoA. 2-Succinylbenzoyl-CoA <=> 1,4-Dihydroxy-2-naphthoyl-CoA + H2O (R07263, EC 4.1.3.36). Catalysed by naphthoate synthase: 104414191.
7) 1,4-Dihydroxy-2-naphthoyl-CoA <=> 1,4-Dihydroxy-2-naphthoate. 1,4-Dihydroxy-2-naphthoyl-CoA + H2O <=> 1,4-Dihydroxy-2-naphthoate + CoA (R07262, EC 3.1.2.28). Catalysed by 1,4-dihydroxy-2-naphthoyl-CoA hydrolase: 104415309, 104415310.
8) 1,4-Dihydroxy-2-naphthoate => 2-Carboxy-1,4-naphthoquinone. Reaction R12254. No gene is listed for this step.
9) 2-Carboxy-1,4-naphthoquinone + Phytyl diphosphate <=> 2-Phytyl-1,4-naphthoquinone. Phytyl diphosphate + 2-Carboxy-1,4-naphthoquinone <=> 2-Phytyl-1,4-naphthoquinone + Diphosphate + CO2 (R12255, EC 2.5.1.130). Catalysed by 2-carboxy-1,4-naphthoquinone phytyltransferase: 104452887, 120291297.
10) 2-Phytyl-1,4-naphthoquinone <=> Demethylphylloquinol. 2-Phytyl-1,4-naphthoquinone + NADPH + H+ <=> Demethylphylloquinol + NADP+ (R11061, EC 1.6.5.12). Catalysed by demethylphylloquinone reductase: 104415973.
